SRR9220787.asm1 (Gibbons-Lab/2021_microbiome_course_data): Lipids
Organism: an organism or community that the file does not name
10 reactions and 12 genes.
The model file names no subsystems; reactions are grouped by the subsystem or pathway that their identifiers have in BiGG, VMH, KEGG or MetaCyc, so a group may be only a fragment of its pathway.

1. Acetyl CoA C acyltransferase  decanoyl CoA (ACACT5r_1), EC 2.3.1.16
   Acetyl-CoA + Decanoyl CoA <=> 3-Oxododecanoyl-CoA + Coenzyme A  (cytosol)
   Genes: k141_85_78

2. Acetyl CoA C acyltransferase  dodecanoyl CoA (ACACT6r_1)
   Acetyl-CoA + Dodecanoyl CoA n C120CoA <=> 3-Oxotetradecanoyl-CoA + Coenzyme A  (cytosol)
   Genes: k141_85_78

3. Acyl CoA dehydrogenase  decanoyl CoA (ACOAD4_1), EC 1.3.99.3
   Decanoyl CoA + Nicotinamide adenine dinucleotide <=> Trans-Dec-2-enoyl-CoA + H+ + Nicotinamide adenine dinucleotide - reduced  (cytosol)
   Genes: k141_46_97

4. Acyl CoA dehydrogenase  dodecanoyl CoA (ACOAD5_1)
   Dodecanoyl CoA n C120CoA + Nicotinamide adenine dinucleotide <=> H+ + Nicotinamide adenine dinucleotide - reduced + Trans Dodec 2 enoyl CoA  (cytosol)
   Genes: k141_46_97

5. 3 hydroxyacyl CoA dehydratase  3 hydroxydodecanoyl CoA (ECOAH5_1), EC 4.2.1.17, 4.2.1.74
   (S)-3-Hydroxydodecanoyl-CoA <=> H2O + Trans Dodec 2 enoyl CoA  (cytosol)
   Genes: k141_7_7

6. Acyl-CoA dehydrogenase (hexadecanoyl-CoA) (ACOAD7)
   Nicotinamide adenine dinucleotide + Palmitoyl-CoA (n-C16:0CoA) <=> H+ + Trans-Hexadec-2-enoyl-CoA + Nicotinamide adenine dinucleotide - reduced  (cytosol)
   Genes: k141_46_97 or k141_77_5

7. 3 hydroxyacyl CoA dehydrogenase  acetoacetyl CoA (HACD1_1), EC 1.1.1.35
   Acetoacetyl-CoA + H+ + Nicotinamide adenine dinucleotide - reduced <=> S 3 Hydroxybutyryl CoA + Nicotinamide adenine dinucleotide  (cytosol)
   Genes: k141_7_9

8. 3 hydroxyacyl CoA dehydratase  3 hydroxybutanoyl CoA (ECOAH1_1), EC 4.2.1.150, 4.2.1.17, 4.2.1.55
   S 3 Hydroxybutyryl CoA <=> Crotonoyl-CoA + H2O  (cytosol)
   Genes: k141_7_7

9. 3 hydroxyacyl CoA dehydrogenase (HACOADr)
   3-Hydroxy-2-methylpropanoate + Nicotinamide adenine dinucleotide => H+ + S Methylmalonate semialdehyde + Nicotinamide adenine dinucleotide - reduced  (cytosol)
   Genes: k141_7_9

10. B-ketoacyl synthetase (n-C14:0) (KAS2), EC 2.3.1.41
   Acetyl-CoA + 17 H+ + 6 Malonyl CoA + 12 Nicotinamide adenine dinucleotide phosphate - reduced => 6 CO2 + 7 Coenzyme A + 5 H2O + 12 Nicotinamide adenine dinucleotide phosphate + Tetradecanoate (n-C14:0)  (cytosol)
   Genes: (k141_157_53 and k141_9_58 and k141_9_60 and k141_9_61 and k141_9_62) or (k141_130_40 and k141_75_97 and k141_9_58 and k141_9_60 and k141_9_61 and k141_9_62)

Genes: k141_85_78, k141_46_97, k141_77_5, k141_7_7, k141_7_9, k141_157_53, k141_9_58, k141_9_60, k141_9_61, k141_9_62, k141_130_40, k141_75_97